# Carbon metabolism - Marinobacterium rhizophilum
KEGG pathway mrz01200
Organism: Marinobacterium rhizophilum (Prokaryotes > Bacteria > other Gammaproteobacteria > Marinobacterium)
Derived from the reference map by orthology, which does not show that the pathway is active here.
Only part of this genome's gene assignments is listed here.
Class: Pathway map

Carbon metabolism is the most basic aspect of life. This map presents an overall view of central carbon metabolism, where the number of carbons is shown for each compound denoted by a circle, excluding a cofactor (CoA, CoM, THF, or THMPT) that is replaced by an asterisk. The map contains carbon utilization pathways of glycolysis (map00010), pentose phosphate pathway (map00030), and citrate cycle (map00020), and six known carbon fixation pathways (map00710 and map00720) as well as some pathways of methane metabolism (map00680). The six carbon fixation pathways are: (1) reductive pentose phosphate cycle (Calvin cycle) in plants and cyanobacteria that perform oxygenic photosynthesis, (2) reductive citrate cycle in photosynthetic green sulfur bacteria and some chemolithoautotrophs, (3) 3-hydroxypropionate bi-cycle in photosynthetic green nonsulfur bacteria, two variants of 4-hydroxybutyrate pathways in Crenarchaeota called (4) hydroxypropionate-hydroxybutyrate cycle and (5) dicarboxylate-hydroxybutyrate cycle, and (6) reductive acetyl-CoA pathway in methanogenic bacteria.

## Glycolysis (Embden-Meyerhof pathway), glucose => pyruvate (module M00001, complete in this genome)
Step 1: alpha-D-Glucose => alpha-D-Glucose 6-phosphate. ATP + alpha-D-Glucose <=> ADP + alpha-D-Glucose 6-phosphate (R01786, EC 2.7.1.2). Catalysed by glucokinase: glk (KDW95_04385).
Step 2: alpha-D-Glucose 6-phosphate <=> D-Fructose 6-phosphate (R13199, EC 5.3.1.9). Catalysed by glucose-6-phosphate isomerase: pgi (KDW95_02075), pgi (KDW95_02660).
Step 3: D-Fructose 6-phosphate => D-Fructose 1,6-bisphosphate. ATP + D-Fructose 6-phosphate <=> ADP + D-Fructose 1,6-bisphosphate (R00756, EC 2.7.1.11). Catalysed by 6-phosphofructokinase 1: pfkA (KDW95_19120).
Step 4: D-Fructose 1,6-bisphosphate <=> Glycerone phosphate + D-Glyceraldehyde 3-phosphate (R01068, EC 4.1.2.13). Catalysed by fructose-bisphosphate aldolase, class II: fba (KDW95_14725).
Step 5: Glycerone phosphate <=> D-Glyceraldehyde 3-phosphate. D-Glyceraldehyde 3-phosphate <=> Glycerone phosphate (R01015, EC 5.3.1.1). Catalysed by triosephosphate isomerase (TIM): tpiA (KDW95_16540).
Step 6: D-Glyceraldehyde 3-phosphate <=> 3-Phospho-D-glyceroyl phosphate. D-Glyceraldehyde 3-phosphate + Orthophosphate + NAD+ <=> 3-Phospho-D-glyceroyl phosphate + NADH + H+ (R01061, EC 1.2.1.12). Catalysed by glyceraldehyde 3-phosphate dehydrogenase (phosphorylating): gap (KDW95_04395), KDW95_08430.
Step 7: 3-Phospho-D-glyceroyl phosphate <=> 3-Phospho-D-glycerate. ATP + 3-Phospho-D-glycerate <=> ADP + 3-Phospho-D-glyceroyl phosphate (R01512, EC 2.7.2.3). Catalysed by phosphoglycerate kinase: KDW95_14730.
Step 8: 3-Phospho-D-glycerate <=> 2-Phospho-D-glycerate. 2-Phospho-D-glycerate <=> 3-Phospho-D-glycerate (R01518, EC 5.4.2.12). Catalysed by 2,3-bisphosphoglycerate-independent phosphoglycerate mutase: gpmI (KDW95_18585).
Step 9: 2-Phospho-D-glycerate <=> Phosphoenolpyruvate. 2-Phospho-D-glycerate <=> Phosphoenolpyruvate + H2O (R00658, EC 4.2.1.11). Catalysed by enolase 1/2/3: eno (KDW95_02445), eno (KDW95_13335).
Step 10: Phosphoenolpyruvate => Pyruvate. ATP + Pyruvate <=> ADP + Phosphoenolpyruvate (R00200, EC 2.7.1.40). Catalysed by pyruvate kinase: pyk (KDW95_04400), pyk (KDW95_23220).

## Citrate cycle (TCA cycle, Krebs cycle) (module M00009, complete in this genome)
Step 1: Acetyl-CoA + Oxaloacetate <=> Citrate. Citrate + CoA <=> Acetyl-CoA + H2O + Oxaloacetate (R00351, EC 2.3.3.1, 2.3.3.5). Catalysed by citrate synthase: gltA (KDW95_00185), gltA (KDW95_09015); 2-methylcitrate synthase: prpC (KDW95_07795).
Step 2: Citrate => Isocitrate. Citrate <=> cis-Aconitate + H2O (R01325, EC 4.2.1.3). Catalysed by aconitate hydratase: acnA (KDW95_21680); aconitate hydratase 2 / 2-methylisocitrate dehydratase: acnB (KDW95_06195). Then: Isocitrate <=> cis-Aconitate + H2O (R01900, EC 4.2.1.3). Catalysed by aconitate hydratase: acnA; aconitate hydratase 2 / 2-methylisocitrate dehydratase: acnB. Alternatively: Citrate <=> Isocitrate (R01324, EC 4.2.1.3). Catalysed by aconitate hydratase: acnA; aconitate hydratase 2 / 2-methylisocitrate dehydratase: acnB.
Step 3: Isocitrate => 2-Oxoglutarate. Isocitrate + NADP+ <=> Oxalosuccinate + NADPH + H+ (R01899, EC 1.1.1.42). Catalysed by isocitrate dehydrogenase: icd (KDW95_05970), KDW95_15230. Then: Oxalosuccinate <=> 2-Oxoglutarate + CO2 (R00268, EC 1.1.1.42). Catalysed by isocitrate dehydrogenase: icd, KDW95_15230. Alternatively: Isocitrate + NADP+ <=> 2-Oxoglutarate + CO2 + NADPH + H+ (R00267, EC 1.1.1.42). Catalysed by isocitrate dehydrogenase: icd, KDW95_15230.
Step 4: 2-Oxoglutarate + Enzyme N6-(lipoyl)lysine => [Dihydrolipoyllysine-residue succinyltransferase] S-succinyldihydrolipoyllysine. 2-Oxoglutarate + Thiamin diphosphate <=> 3-Carboxy-1-hydroxypropyl-ThPP + CO2 (R00621, EC 1.2.4.2). Catalysed by 2-oxoglutarate dehydrogenase E1 component: KDW95_08990. Then: 3-Carboxy-1-hydroxypropyl-ThPP + Enzyme N6-(lipoyl)lysine <=> [Dihydrolipoyllysine-residue succinyltransferase] S-succinyldihydrolipoyllysine + Thiamin diphosphate (R03316, EC 1.2.4.2). Catalysed by 2-oxoglutarate dehydrogenase E1 component: KDW95_08990. Alternatively: 2-Oxoglutarate + Enzyme N6-(lipoyl)lysine <=> [Dihydrolipoyllysine-residue succinyltransferase] S-succinyldihydrolipoyllysine + CO2 (R01700, EC 1.2.4.2). Catalysed by 2-oxoglutarate dehydrogenase E1 component: KDW95_08990.
Step 5: [Dihydrolipoyllysine-residue succinyltransferase] S-succinyldihydrolipoyllysine => Succinyl-CoA + Enzyme N6-(dihydrolipoyl)lysine. Succinyl-CoA + Enzyme N6-(dihydrolipoyl)lysine <=> CoA + [Dihydrolipoyllysine-residue succinyltransferase] S-succinyldihydrolipoyllysine (R02570, EC 2.3.1.61). Catalysed by 2-oxoglutarate dehydrogenase E2 component (dihydrolipoamide succinyltransferase): odhB (KDW95_08985).
Step 6: Enzyme N6-(dihydrolipoyl)lysine => Enzyme N6-(lipoyl)lysine. Enzyme N6-(dihydrolipoyl)lysine + NAD+ <=> Enzyme N6-(lipoyl)lysine + NADH + H+ (R07618, EC 1.8.1.4). Catalysed by dihydrolipoyl dehydrogenase: lpdA (KDW95_08980).
Step 7: Succinyl-CoA <=> Succinate. ATP + Succinate + CoA <=> ADP + Orthophosphate + Succinyl-CoA (R00405, EC 6.2.1.5). Catalysed by succinyl-CoA synthetase alpha subunit: sucD (KDW95_08970); succinyl-CoA synthetase beta subunit: sucC (KDW95_08975).
Step 8: Succinate <=> Fumarate. Quinone + Succinate <=> Hydroquinone + Fumarate (R02164, EC 1.3.5.1). Catalysed by succinate dehydrogenase flavoprotein subunit: KDW95_09000; succinate dehydrogenase iron-sulfur subunit: KDW95_08995; succinate dehydrogenase cytochrome b subunit: sdhC (KDW95_09010); succinate dehydrogenase membrane anchor subunit: sdhD (KDW95_09005).
Step 9: Fumarate <=> (S)-Malate. (S)-Malate <=> Fumarate + H2O (R01082, EC 4.2.1.2). Catalysed by fumarate hydratase, class I: KDW95_10120; fumarate hydratase, class II: KDW95_20450.
Step 10: (S)-Malate => Oxaloacetate. (S)-Malate + NAD+ <=> Oxaloacetate + NADH + H+ (R00342, EC 1.1.1.37). Catalysed by malate dehydrogenase: KDW95_07635. Alternatively: (S)-Malate + Quinone <=> Oxaloacetate + Hydroquinone (R00361, EC 1.1.5.4). Catalysed by malate dehydrogenase (quinone): mqo (KDW95_09340).

## Methylcitrate cycle (module M00982, complete in this genome)
Step 1: Oxaloacetate + Propanoyl-CoA <=> 2-Methylcitrate. 2-Methylcitrate + CoA <=> Propanoyl-CoA + Oxaloacetate + H2O (R00931, EC 2.3.3.5). Catalysed by 2-methylcitrate synthase: prpC.
Step 2: 2-Methylcitrate => 2-Methyl-trans-aconitate. 2-Methylcitrate <=> 2-Methyl-trans-aconitate + H2O (R11263, EC 4.2.1.117). Catalysed by 2-methylcitrate dehydratase (2-methyl-trans-aconitate forming): acnD (KDW95_07790).
Step 3: 2-Methyl-trans-aconitate <=> (Z)-But-2-ene-1,2,3-tricarboxylate (R11264, EC 5.3.3.-). Catalysed by 2-methylaconitate isomerase: prpF (KDW95_07785).
Step 4: (Z)-But-2-ene-1,2,3-tricarboxylate <=> (2S,3R)-3-Hydroxybutane-1,2,3-tricarboxylate. (2S,3R)-3-Hydroxybutane-1,2,3-tricarboxylate <=> (Z)-But-2-ene-1,2,3-tricarboxylate + H2O (R04425, EC 4.2.1.99). Catalysed by aconitate hydratase 2 / 2-methylisocitrate dehydratase: acnB; aconitate hydratase A / 2-methylisocitrate dehydratase: acnA.
Step 5: (2S,3R)-3-Hydroxybutane-1,2,3-tricarboxylate <=> Succinate. (2S,3R)-3-Hydroxybutane-1,2,3-tricarboxylate <=> Pyruvate + Succinate (R00409, EC 4.1.3.30). Catalysed by isocitrate/methylisocitrate lyase: KDW95_00130; methylisocitrate lyase: prpB (KDW95_07800).
Step 6: Succinate <=> Fumarate. Reaction R02164 (KDW95_09000, KDW95_08995, sdhC, sdhD), as in step 8 of module M00009.
Step 7: Fumarate <=> (S)-Malate. Reaction R01082 (KDW95_10120, KDW95_20450), as in step 9 of module M00009.
Step 8: (S)-Malate => Oxaloacetate. Reaction R00342 (KDW95_07635), as in step 10 of module M00009. Alternatively: Reaction R00361 (mqo), as in step 10 of module M00009.

## Pentose phosphate pathway, non-oxidative phase, fructose-6P => ribose-5P (module M00007, complete in this genome)
Step 1: D-Fructose 6-phosphate + D-Glyceraldehyde 3-phosphate <=> D-Erythrose 4-phosphate + D-Xylulose 5-phosphate (R01067, EC 2.2.1.1). Catalysed by transketolase: KDW95_20865.
Step 2: D-Erythrose 4-phosphate + D-Fructose 6-phosphate <=> Sedoheptulose 7-phosphate + D-Glyceraldehyde 3-phosphate. Sedoheptulose 7-phosphate + D-Glyceraldehyde 3-phosphate <=> D-Erythrose 4-phosphate + D-Fructose 6-phosphate (R08575, EC 2.2.1.2). Catalysed by transaldolase: tal (KDW95_09285).
Step 3: Sedoheptulose 7-phosphate + D-Glyceraldehyde 3-phosphate <=> D-Ribose 5-phosphate + D-Xylulose 5-phosphate (R01641, EC 2.2.1.1). Catalysed by transketolase: KDW95_20865.
Step 4: D-Xylulose 5-phosphate <=> D-Ribulose 5-phosphate. D-Ribulose 5-phosphate <=> D-Xylulose 5-phosphate (R01529, EC 5.1.3.1). Catalysed by ribulose-phosphate 3-epimerase: rpe (KDW95_11515).
Step 5: D-Ribulose 5-phosphate <=> D-Ribose 5-phosphate. D-Ribose 5-phosphate <=> D-Ribulose 5-phosphate (R01056, EC 5.3.1.6). Catalysed by ribose 5-phosphate isomerase A: rpiA (KDW95_17085).

## Glyoxylate cycle (module M00012, complete in this genome)
Step 1: Acetyl-CoA + Oxaloacetate <=> Citrate. Reaction R00351 (gltA, prpC), as in step 1 of module M00009.
Step 2: Citrate => cis-Aconitate. Reaction R01325 (acnA, acnB), as in step 2 of module M00009.
Step 3: cis-Aconitate => Isocitrate. Reaction R01900 (acnA, acnB), as in step 2 of module M00009.
Step 4: Isocitrate => Glyoxylate. Isocitrate <=> Succinate + Glyoxylate (R00479, EC 4.1.3.1). Catalysed by isocitrate/methylisocitrate lyase: KDW95_00130.
Step 5: Acetyl-CoA + Glyoxylate <=> (S)-Malate. (S)-Malate + CoA <=> Acetyl-CoA + H2O + Glyoxylate (R00472, EC 2.3.3.9). Catalysed by malate synthase: KDW95_06140, KDW95_14505.
Step 6: (S)-Malate <=> Oxaloacetate. Reaction R00342 (KDW95_07635), as in step 10 of module M00009.

## Entner-Doudoroff pathway, glucose-6P => glyceraldehyde-3P + pyruvate (module M00008, complete in this genome)
Step 1: beta-D-Glucose 6-phosphate => D-Glucono-1,5-lactone 6-phosphate. beta-D-Glucose 6-phosphate + NADP+ <=> D-Glucono-1,5-lactone 6-phosphate + NADPH + H+ (R02736, EC 1.1.1.363, 1.1.1.49). Catalysed by glucose-6-phosphate 1-dehydrogenase: zwf (KDW95_04030).
Step 2: D-Glucono-1,5-lactone 6-phosphate => 6-Phospho-D-gluconate. D-Glucono-1,5-lactone 6-phosphate + H2O <=> 6-Phospho-D-gluconate (R02035, EC 3.1.1.31). Catalysed by 6-phosphogluconolactonase: pgl (KDW95_04025).
Step 3: 6-Phospho-D-gluconate => 2-Dehydro-3-deoxy-6-phospho-D-gluconate. 6-Phospho-D-gluconate <=> 2-Dehydro-3-deoxy-6-phospho-D-gluconate + H2O (R02036, EC 4.2.1.12). Catalysed by phosphogluconate dehydratase: edd (KDW95_04390).
Step 4: 2-Dehydro-3-deoxy-6-phospho-D-gluconate <=> D-Glyceraldehyde 3-phosphate + Pyruvate (R05605, EC 4.1.2.14). Catalysed by 2-dehydro-3-deoxyphosphogluconate aldolase / (4S)-4-hydroxy-2-oxoglutarate aldolase: KDW95_04020.

## Glycine cleavage system (module M00621, complete in this genome)
Step 1: Glycine + Lipoylprotein <=> [Protein]-S8-aminomethyldihydrolipoyllysine + CO2 (R03425, EC 1.4.4.2). Catalysed by glycine cleavage system P protein (glycine dehydrogenase): gcvP (KDW95_02800), gcvP (KDW95_16185).
Step 2: [Protein]-S8-aminomethyldihydrolipoyllysine + Tetrahydrofolate <=> Dihydrolipoylprotein + 5,10-Methylenetetrahydrofolate + Ammonia (R04125, EC 2.1.2.10). Catalysed by glycine cleavage system T protein (aminomethyltransferase): gcvT (KDW95_02770).
Step 3: Dihydrolipoylprotein => Lipoylprotein. Dihydrolipoylprotein + NAD+ <=> Lipoylprotein + NADH + H+ (R03815, EC 1.8.1.4). Catalysed by dihydrolipoyl dehydrogenase: lpdA.
Step 4: From the substrate of step 2: Glycine + Tetrahydrofolate => Ammonia + 5,10-Methylenetetrahydrofolate. Glycine + Tetrahydrofolate + NAD+ <=> 5,10-Methylenetetrahydrofolate + Ammonia + CO2 + NADH + H+ (R01221, EC 1.4.1.27). Catalysed by glycine cleavage system P protein (glycine dehydrogenase): gcvP; dihydrolipoyl dehydrogenase: lpdA; glycine cleavage system T protein (aminomethyltransferase): gcvT; glycine cleavage system H protein: gcvH (KDW95_02795), gcvH (KDW95_16180), gcvH (KDW95_17255).

## Serine biosynthesis, glycerate-3P => serine (module M00020, complete in this genome)
Step 1: 3-Phospho-D-glycerate => 3-Phosphonooxypyruvate. 3-Phospho-D-glycerate + NAD+ <=> 3-Phosphonooxypyruvate + NADH + H+ (R01513, EC 1.1.1.95). Catalysed by D-3-phosphoglycerate dehydrogenase / 2-oxoglutarate reductase: KDW95_06060, serA (KDW95_14480).
Step 2: 3-Phosphonooxypyruvate => O-Phospho-L-serine. O-Phospho-L-serine + 2-Oxoglutarate <=> 3-Phosphonooxypyruvate + L-Glutamate (R04173, EC 2.6.1.52). Catalysed by phosphoserine aminotransferase: serC (KDW95_11120).
Step 3: O-Phospho-L-serine => L-Serine. O-Phospho-L-serine + H2O <=> L-Serine + Orthophosphate (R00582, EC 3.1.3.3). Catalysed by phosphoserine phosphatase: serB (KDW95_19775); phosphoserine / homoserine phosphotransferase: thrH (KDW95_07825).

## Cysteine biosynthesis, serine => cysteine (module M00021, complete in this genome)
Step 1: L-Serine => O-Acetyl-L-serine. L-Serine + Acetyl-CoA <=> O-Acetyl-L-serine + CoA (R00586, EC 2.3.1.30). Catalysed by serine O-acetyltransferase: cysE (KDW95_13915).
Step 2: O-Acetyl-L-serine + Hydrogen sulfide => L-Cysteine. O-Acetyl-L-serine + Hydrogen sulfide <=> L-Cysteine + Acetate (R00897, EC 2.5.1.47). Catalysed by cysteine synthase: KDW95_09860, cysK (KDW95_22150).

## Phosphate acetyltransferase-acetate kinase pathway, acetyl-CoA => acetate (module M00579, complete in this genome)
Step 1: Acetyl-CoA <=> Acetyl phosphate. Acetyl-CoA + Orthophosphate <=> CoA + Acetyl phosphate (R00230, EC 2.3.1.8). Catalysed by phosphate acetyltransferase: KDW95_19230, KDW95_21660.
Step 2: Acetyl phosphate <=> Acetate. ATP + Acetate <=> ADP + Acetyl phosphate (R00315, EC 2.7.2.1). Catalysed by acetate kinase: KDW95_21655.

## Reductive pentose phosphate cycle (Calvin cycle) (module M00165, partly present)
Step 1: CO2 + D-Ribulose 1,5-bisphosphate => 3-Phospho-D-glycerate. Reaction R00024.
Step 2: 3-Phospho-D-glycerate <=> 3-Phospho-D-glyceroyl phosphate. Reaction R01512 (KDW95_14730), as in step 7 of module M00001.
Step 3: 3-Phospho-D-glyceroyl phosphate <=> D-Glyceraldehyde 3-phosphate. Reaction R01061 (gap, KDW95_08430), as in step 6 of module M00001.
Step 4: D-Glyceraldehyde 3-phosphate <=> Glycerone phosphate. Reaction R01015 (tpiA), as in step 5 of module M00001.
Step 5: D-Glyceraldehyde 3-phosphate + Glycerone phosphate <=> D-Fructose 1,6-bisphosphate. Reaction R01068 (fba), as in step 4 of module M00001.
Step 6: D-Fructose 1,6-bisphosphate => D-Fructose 6-phosphate. D-Fructose 1,6-bisphosphate + H2O <=> D-Fructose 6-phosphate + Orthophosphate (R00762, EC 3.1.3.11). Catalysed by fructose-1,6-bisphosphatase I: KDW95_10580.
Step 7: D-Fructose 6-phosphate + D-Glyceraldehyde 3-phosphate <=> D-Erythrose 4-phosphate + D-Xylulose 5-phosphate. Reaction R01067 (KDW95_20865), as in step 1 of module M00007.
Step 8: D-Erythrose 4-phosphate + Glycerone phosphate => Sedoheptulose 1,7-bisphosphate. Sedoheptulose 1,7-bisphosphate <=> Glycerone phosphate + D-Erythrose 4-phosphate (R01829, EC 4.1.2.13). Catalysed by fructose-bisphosphate aldolase, class II: fba.
Step 9: From the product of step 7: D-Erythrose 4-phosphate + D-Fructose 6-phosphate <=> Sedoheptulose 7-phosphate + D-Glyceraldehyde 3-phosphate. Reaction R08575 (tal), as in step 2 of module M00007.
Step 10: From the product of step 8: Sedoheptulose 1,7-bisphosphate => Sedoheptulose 7-phosphate. Reaction R01845.
Step 11: Sedoheptulose 7-phosphate + D-Glyceraldehyde 3-phosphate <=> D-Ribose 5-phosphate + D-Xylulose 5-phosphate. Reaction R01641 (KDW95_20865), as in step 3 of module M00007.
Step 12: D-Ribose 5-phosphate <=> D-Ribulose 5-phosphate. Reaction R01056 (rpiA), as in step 5 of module M00007.
Step 13: From the product of step 11: D-Xylulose 5-phosphate <=> D-Ribulose 5-phosphate. Reaction R01529 (rpe), as in step 4 of module M00007.
Step 14: D-Ribulose 5-phosphate => D-Ribulose 1,5-bisphosphate. Reaction R01523.

## Reductive citrate cycle (Arnon-Buchanan cycle) (module M00173, partly present)
Step 1: Acetyl-CoA <=> Pyruvate. Reaction R01196 or R10866.
Step 2: Pyruvate => Phosphoenolpyruvate. ATP + Pyruvate + H2O <=> AMP + Phosphoenolpyruvate + Orthophosphate (R00199, EC 2.7.9.2). Catalysed by pyruvate, water dikinase: ppsA (KDW95_07775).
Step 3: Phosphoenolpyruvate => Oxaloacetate. Orthophosphate + Oxaloacetate <=> H2O + Phosphoenolpyruvate + CO2 (R00345, EC 4.1.1.31). Catalysed by phosphoenolpyruvate carboxylase: ppc (KDW95_21630).
- Alternative to steps 2-3: Pyruvate => Oxaloacetate. ATP + Pyruvate + HCO3- <=> ADP + Orthophosphate + Oxaloacetate (R00344, EC 6.4.1.1). Catalysed by pyruvate carboxylase subunit A: KDW95_13875; pyruvate carboxylase subunit B: oadA (KDW95_13880).
Step 4: Oxaloacetate <=> (S)-Malate. Reaction R00342 (KDW95_07635), as in step 10 of module M00009.
Step 5: (S)-Malate <=> Fumarate. Reaction R01082 (KDW95_10120, KDW95_20450), as in step 9 of module M00009.
Step 6: Fumarate <=> Succinate. Reaction R02164 (KDW95_09000, KDW95_08995, sdhC, sdhD), as in step 8 of module M00009.
Step 7: Succinate <=> Succinyl-CoA. Reaction R00405 (sucD, sucC), as in step 7 of module M00009.
Step 8: Succinyl-CoA <=> 2-Oxoglutarate. Reaction R01197.
Step 9: 2-Oxoglutarate <=> Isocitrate. Reaction R00267 (icd, KDW95_15230), as in step 3 of module M00009.
Step 10: Isocitrate => cis-Aconitate. Reaction R01900 (acnA, acnB), as in step 2 of module M00009.
Step 11: cis-Aconitate => Citrate. Reaction R01325 (acnA, acnB), as in step 2 of module M00009.
Step 12: Citrate => (3S)-Citryl-CoA. Reaction R01322.
Step 13: (3S)-Citryl-CoA => Oxaloacetate + Acetyl-CoA. Reaction R00354.

## Photorespiration (module M00532, partly present)
Step 1: D-Ribulose 1,5-bisphosphate => 2-Phosphoglycolate + 3-Phospho-D-glycerate. Reaction R03140.
Step 2: 2-Phosphoglycolate => Glycolate. Reaction R01334.
Step 3: Glycolate + Oxygen => Glyoxylate + Hydrogen peroxide. Reaction R00475.
Step 4: Hydrogen peroxide => Oxygen. Reaction R00009.
Step 5: From the product of step 3: Glyoxylate + L-Glutamate => 2-Oxoglutarate + Glycine. Glycine + 2-Oxoglutarate <=> Glyoxylate + L-Glutamate (R00372, EC 2.6.1.44). Catalysed by alanine-glyoxylate transaminase / serine-glyoxylate transaminase / serine-pyruvate transaminase: KDW95_21210.
- Alternative to step 5: Glyoxylate => Glycine. L-Alanine + Glyoxylate <=> Pyruvate + Glycine (R00369, EC 2.6.1.44). Catalysed by alanine-glyoxylate transaminase / serine-glyoxylate transaminase / serine-pyruvate transaminase: KDW95_21210.
Step 6: Glycine => L-Serine. 5,10-Methylenetetrahydrofolate + Glycine + H2O <=> Tetrahydrofolate + L-Serine (R00945, EC 2.1.2.1). Catalysed by glycine hydroxymethyltransferase: KDW95_02790, KDW95_13125, KDW95_13240, KDW95_14285, KDW95_16170.
Step 7: L-Serine + Glyoxylate <=> Hydroxypyruvate + Glycine (R00588, EC 2.6.1.45). Catalysed by alanine-glyoxylate transaminase / serine-glyoxylate transaminase / serine-pyruvate transaminase: KDW95_21210.
Step 8: Hydroxypyruvate => D-Glycerate. D-Glycerate + NAD+ <=> Hydroxypyruvate + NADH + H+ (R01388, EC 1.1.1.29). Catalysed by glycerate dehydrogenase: KDW95_08645, KDW95_20900, KDW95_22665.
Step 9: D-Glycerate => 3-Phospho-D-glycerate. ATP + D-Glycerate <=> ADP + 3-Phospho-D-glycerate (R01514, EC 2.7.1.31). Catalysed by D-glycerate 3-kinase: KDW95_20465.
Step 10: From the product of step 7: Glycine => Ammonia. Reaction R01221 (gcvP, lpdA, gcvT, gcvH), as in step 4 of module M00621.

## Further reactions
- Acetyl-CoA => Malonyl-CoA. ATP + Acetyl-CoA + HCO3- <=> ADP + Orthophosphate + Malonyl-CoA (R00742, EC 6.4.1.2). Catalysed by acetyl-CoA carboxylase, biotin carboxylase subunit: accC (KDW95_21760); acetyl-CoA carboxylase carboxyl transferase subunit alpha: accA (KDW95_13350); acetyl-CoA carboxylase carboxyl transferase subunit beta: KDW95_06290; acetyl-CoA carboxylase biotin carboxyl carrier protein: KDW95_21765.
- 3-Hydroxypropionyl-CoA => Propenoyl-CoA. 3-Hydroxypropionyl-CoA <=> Propenoyl-CoA + H2O (R03045, EC 4.2.1.17). Catalysed by 3-hydroxyacyl-CoA dehydrogenase / enoyl-CoA hydratase / 3-hydroxybutyryl-CoA epimerase / enoyl-CoA isomerase: fadB (KDW95_03210), fadB (KDW95_12355).
- Crotonoyl-CoA <=> (S)-3-Hydroxybutanoyl-CoA. (S)-3-Hydroxybutanoyl-CoA <=> Crotonoyl-CoA + H2O (R03026, EC 4.2.1.17). Catalysed by 3-hydroxyacyl-CoA dehydrogenase / enoyl-CoA hydratase / 3-hydroxybutyryl-CoA epimerase / enoyl-CoA isomerase: fadB.
- (S)-3-Hydroxybutanoyl-CoA <=> Acetoacetyl-CoA. (S)-3-Hydroxybutanoyl-CoA + NAD+ <=> Acetoacetyl-CoA + NADH + H+ (R01975, EC 1.1.1.35). Catalysed by 3-hydroxyacyl-CoA dehydrogenase / enoyl-CoA hydratase / 3-hydroxybutyryl-CoA epimerase / enoyl-CoA isomerase: fadB.
- Acetoacetyl-CoA <=> Acetyl-CoA. 2 Acetyl-CoA <=> CoA + Acetoacetyl-CoA (R00238, EC 2.3.1.9). Catalysed by acetyl-CoA C-acetyltransferase: KDW95_01025, KDW95_01165, KDW95_01185, bktB (KDW95_01260), bktB (KDW95_01500), KDW95_01630, KDW95_05110, bktB (KDW95_05655), KDW95_09555, KDW95_16655.
- Acetoacetyl-CoA <=> (R)-3-Hydroxybutanoyl-CoA. (R)-3-Hydroxybutanoyl-CoA + NADP+ <=> Acetoacetyl-CoA + NADPH + H+ (R01977, EC 1.1.1.36). Catalysed by acetoacetyl-CoA reductase: phbB (KDW95_10720).
- (R)-3-Hydroxybutanoyl-CoA <=> Crotonoyl-CoA. (R)-3-Hydroxybutanoyl-CoA <=> Crotonoyl-CoA + H2O (R03027, EC 4.2.1.55). Catalysed by 3-hydroxybutyryl-CoA dehydratase: KDW95_07515.
- beta-D-Glucose 6-phosphate => D-Glucono-1,5-lactone 6-phosphate. beta-D-Glucose 6-phosphate + NAD+ <=> D-Glucono-1,5-lactone 6-phosphate + NADH + H+ (R10907, EC 1.1.1.363). Catalysed by glucose-6-phosphate 1-dehydrogenase: zwf.
- Acetate => Acetyl-CoA. ATP + Acetate + CoA <=> AMP + Diphosphate + Acetyl-CoA (R00235, EC 6.2.1.1). Catalysed by acetyl-CoA synthetase: KDW95_03600, acs (KDW95_12005).
- 10-Formyltetrahydrofolate => 5,10-Methenyltetrahydrofolate. 5,10-Methenyltetrahydrofolate + H2O <=> 10-Formyltetrahydrofolate + H+ (R01655, EC 3.5.4.9). Catalysed by methylenetetrahydrofolate dehydrogenase (NADP+) / methenyltetrahydrofolate cyclohydrolase: folD (KDW95_04800), folD (KDW95_10655), folD (KDW95_13030), folD (KDW95_18105), folD (KDW95_20665).
- 5,10-Methenyltetrahydrofolate => 5,10-Methylenetetrahydrofolate. 5,10-Methylenetetrahydrofolate + NADP+ <=> 5,10-Methenyltetrahydrofolate + NADPH (R01220, EC 1.5.1.5). Catalysed by methylenetetrahydrofolate dehydrogenase (NADP+) / methenyltetrahydrofolate cyclohydrolase: folD.
- 3-Oxopropanoate => Acetyl-CoA. 3-Oxopropanoate + CoA + NAD+ <=> Acetyl-CoA + CO2 + NADH + H+ (R00705, EC 1.2.1.18, 1.2.1.27). Catalysed by malonate-semialdehyde dehydrogenase (acetylating) / methylmalonate-semialdehyde dehydrogenase: KDW95_05700.
- 3-Oxopropanoate => Acetyl-CoA. 3-Oxopropanoate + CoA + NADP+ <=> Acetyl-CoA + CO2 + NADPH + H+ (R00706, EC 1.2.1.18). Catalysed by malonate-semialdehyde dehydrogenase (acetylating) / methylmalonate-semialdehyde dehydrogenase: KDW95_05700.
- Oxaloacetate => Phosphoenolpyruvate. ATP + Oxaloacetate <=> ADP + Phosphoenolpyruvate + CO2 (R00341, EC 4.1.1.49). Catalysed by phosphoenolpyruvate carboxykinase (ATP): KDW95_17140.
- (S)-Malate <=> Pyruvate + CO2. (S)-Malate + NADP+ <=> Pyruvate + CO2 + NADPH + H+ (R00216, EC 1.1.1.40). Catalysed by malate dehydrogenase (oxaloacetate-decarboxylating)(NADP+): KDW95_14390.
- D-Ribose 5-phosphate <=> 5-Phospho-alpha-D-ribose 1-diphosphate. ATP + D-Ribose 5-phosphate <=> AMP + 5-Phospho-alpha-D-ribose 1-diphosphate (R01049, EC 2.7.6.1). Catalysed by ribose-phosphate pyrophosphokinase: KDW95_19820.
- Pyruvate => Acetyl-CoA. Pyruvate + CoA + NAD+ <=> Acetyl-CoA + CO2 + NADH + H+ (R00209, EC 1.2.1.104). Catalysed by pyruvate dehydrogenase E1 component: aceE (KDW95_11040); dihydrolipoyl dehydrogenase: lpdA; pyruvate dehydrogenase E2 component (dihydrolipoyllysine-residue acetyltransferase): aceF (KDW95_11035).
- Crotonoyl-CoA => Butanoyl-CoA. Butanoyl-CoA + NAD+ <=> Crotonoyl-CoA + NADH + H+ (R01171, EC 1.3.1.44). Catalysed by enoyl-[acyl-carrier protein] reductase / trans-2-enoyl-CoA reductase (NAD+): KDW95_08795.
- 2-Oxoglutarate => Succinyl-CoA. 2-Oxoglutarate + CoA + NAD+ <=> Succinyl-CoA + CO2 + NADH + H+ (R08549, EC 1.2.1.105). Catalysed by 2-oxoglutarate dehydrogenase E1 component: KDW95_08990; dihydrolipoyl dehydrogenase: lpdA; 2-oxoglutarate dehydrogenase E2 component (dihydrolipoamide succinyltransferase): odhB.
- alpha-D-Glucose 6-phosphate <=> beta-D-Fructose 6-phosphate (R02740, EC 5.3.1.9). Catalysed by glucose-6-phosphate isomerase: pgi.
- L-Serine => Ammonia + Pyruvate. L-Serine <=> Pyruvate + Ammonia (R00220, EC 4.3.1.17, 4.3.1.19). Catalysed by L-serine dehydratase: KDW95_02785, KDW95_13010, KDW95_13120, KDW95_16165; threonine dehydratase: ilvA (KDW95_17080); L-serine/L-threonine ammonia-lyase: KDW95_16955.
- Formate => CO2. Formate + NAD+ <=> H+ + CO2 + NADH (R00519, EC 1.17.1.9). Catalysed by formate dehydrogenase major subunit: fdhF (KDW95_05680); formate dehydrogenase iron-sulfur subunit: KDW95_05675; formate dehydrogenase subunit delta: KDW95_05690; formate dehydrogenase subunit gamma: KDW95_05670.
- D-Gluconic acid => 6-Phospho-D-gluconate. ATP + D-Gluconic acid <=> ADP + 6-Phospho-D-gluconate (R01737, EC 2.7.1.12). Catalysed by gluconokinase: KDW95_10455.
- Formaldehyde => Formate. S-Formylglutathione + H2O <=> Formate + Glutathione (R00527, EC 3.1.2.12). Catalysed by S-formylglutathione hydrolase: fghA (KDW95_02855), fghA (KDW95_06970).
- Formaldehyde => Formate. Formaldehyde + NAD+ + H2O <=> Formate + NADH + H+ (R00604, EC 1.2.1.46). Catalysed by glutathione-independent formaldehyde dehydrogenase: fdhA (KDW95_00585), fdhA (KDW95_13015).
- Formaldehyde => Formate. S-(Hydroxymethyl)glutathione + NAD+ <=> S-Formylglutathione + NADH + H+ (R06983, EC 1.1.1.284). Catalysed by S-(hydroxymethyl)glutathione dehydrogenase / alcohol dehydrogenase: KDW95_02860, KDW95_06965.

## Modules complete in this genome
- Serine biosynthesis, glycerate-3P => serine (M00020)
- Cysteine biosynthesis, serine => cysteine (M00021)
- Citrate cycle, first carbon oxidation, oxaloacetate => 2-oxoglutarate (M00010)
- Citrate cycle, second carbon oxidation, 2-oxoglutarate => oxaloacetate (M00011)
- Glyoxylate cycle (M00012)
- Glycolysis, core module involving three-carbon compounds (M00002)
- PRPP biosynthesis, ribose-5P => PRPP (M00005)
- Glycolysis (Embden-Meyerhof pathway), glucose => pyruvate (M00001)
- Pentose phosphate pathway, non-oxidative phase, fructose-6P => ribose-5P (M00007)
- Entner-Doudoroff pathway, glucose-6P => glyceraldehyde-3P + pyruvate (M00008)
- Citrate cycle (TCA cycle, Krebs cycle) (M00009)
- Glycine cleavage system (M00621)
- Phosphate acetyltransferase-acetate kinase pathway, acetyl-CoA => acetate (M00579)
- CAM (Crassulacean acid metabolism), dark (M00168)
- Pyruvate oxidation, pyruvate => acetyl-CoA (M00307)
- Methylcitrate cycle (M00982)
